Shewanella_baltica_A7_bc53__testmultiplegenomes_RAST_fbamodel_SEED_model (TheMEMOLab/SalmonMicrobialGenomeAtlas_SMGA): Thiamine metabolism
Organism: Shewanella baltica
7 reactions and 4 genes.
The model file names no subsystems; reactions are grouped by the subsystem or pathway that their identifiers have in BiGG, VMH, KEGG or MetaCyc, so a group may be only a fragment of its pathway.

1. ATP:4-amino-5-hydroxymethyl-2-methylpyrimidine 5-phosphotransferase, EC 2.7.1.49
   ATP + Toxopyrimidine -> ADP + H+ + 4-Amino-5-phosphomethyl-2-methylpyrimidine  (cytosol_0)
   Genes: Shewanella_baltica_A7_bc53__testmultiplegenomes.RAST.CDS.2300

2. ATP:4-amino-2-methyl-5-phosphomethylpyrimidine phosphotransferase, EC 2.7.4.7
   ATP + H+ + 4-Amino-5-phosphomethyl-2-methylpyrimidine -> ADP + 4-Amino-2-methyl-5-diphosphomethylpyrimidine  (cytosol_0)
   Genes: Shewanella_baltica_A7_bc53__testmultiplegenomes.RAST.CDS.2300

3. 2 methyl 4 amino 5 hydroxymethylpyrimidine diphosphate 4 methyl 5 2 phosphoethyl thiazole 2 methyl 4 aminopyridine 5 methenyltransferase, EC 2.5.1.3
   4-Methyl-5--2-phosphoethyl-thiazole + 4-Amino-2-methyl-5-diphosphomethylpyrimidine -> PPi + Thiamine phosphate  (cytosol_0)
   Genes: Shewanella_baltica_A7_bc53__testmultiplegenomes.RAST.CDS.2300

4. ATP:thiamin-phosphate phosphotransferase, EC 2.7.4.16
   ATP + H+ + Thiamine phosphate -> ADP + TPP  (cytosol_0)
   Genes: Shewanella_baltica_A7_bc53__testmultiplegenomes.RAST.CDS.1296

5. thiamine phosphate diphosphorylase, EC 2.5.1.3
   2 H+ + 4-Amino-2-methyl-5-diphosphomethylpyrimidine + 2-(2-Carboxy-4-methylthiazol-5-yl)ethyl phosphate -> CO2 + PPi + Thiamine phosphate  (cytosol_0)
   Genes: Shewanella_baltica_A7_bc53__testmultiplegenomes.RAST.CDS.2300

6. thiC gene name, EC 4.1.99.17
   S-Adenosyl-L-methionine + AIR <-> Formate + L-Methionine + H+ + CO + 4-Amino-5-phosphomethyl-2-methylpyrimidine + 5'-Deoxyadenosine  (cytosol_0)
   Genes: Shewanella_baltica_A7_bc53__testmultiplegenomes.RAST.CDS.2299

7. 1-Deoxy-D-xylulose-5-phosphate pyruvate-lyase (carboxylating), EC 2.2.1.7
   Pyruvate + H+ + Glyceraldehyde3-phosphate -> CO2 + 1-deoxy-D-xylulose5-phosphate  (cytosol_0)
   Genes: Shewanella_baltica_A7_bc53__testmultiplegenomes.RAST.CDS.1471

Genes: Shewanella_baltica_A7_bc53__testmultiplegenomes.RAST.CDS.2300, Shewanella_baltica_A7_bc53__testmultiplegenomes.RAST.CDS.1471, Shewanella_baltica_A7_bc53__testmultiplegenomes.RAST.CDS.1296, Shewanella_baltica_A7_bc53__testmultiplegenomes.RAST.CDS.2299